Glutamine, Glutamate, Aspartate and Asparagine Biosynthesis in Rickettsia prowazekii str. Madrid E
Subsystem of Rickettsia_prowazekii_str._Madrid_E_SEED_model (yw595/SEED), a genome-scale metabolic model of Rickettsia prowazekii str. Madrid E. It holds 4 reactions and 5 genes.
The model file names no subsystems; reactions are grouped by the subsystem or pathway that their identifiers have in BiGG, VMH, KEGG or MetaCyc, so a group may be only a fragment of its pathway.

reaction | equation | compartment | EC | gene rule | PMID
L-Glutamate:NAD+ oxidoreductase (deaminating) | H2O + NAD + L-Glutamate <=> NADH + NH3 + 2-Oxoglutarate + H+ | cytosol | 1.4.1.2 | peg.714 | -
L-Aspartate:2-oxoglutarate aminotransferase | 2-Oxoglutarate + L-Aspartate <=> L-Glutamate + Oxaloacetate | cytosol | 2.6.1.1 | peg.88 | -
L-Glutamate:NADP+ oxidoreductase (transaminating) | NADP + 2 L-Glutamate <=> NADPH + 2-Oxoglutarate + L-Glutamine + H+ | cytosol | 1.4.1.13 | peg.5 and peg.6 | -
L-Glutamate:ammonia ligase (ADP-forming) | ATP + NH3 + L-Glutamate => ADP + Phosphate + L-Glutamine + H+ | cytosol | 6.3.1.2 | peg.475 | -

Genes: peg.714, peg.88, peg.5, peg.6, peg.475